lane122s000528_shovill (franciscozorrilla/soil_auxo): Pyruvate metabolism
Organism: an organism or community that the file does not name
7 reactions and 7 genes.
The model file names no subsystems; reactions are grouped by the subsystem or pathway that their identifiers have in BiGG, VMH, KEGG or MetaCyc, so a group may be only a fragment of its pathway.

- Acetaldehyde + CoA + NAD+ ⇌ Acetyl-CoA + H+ + NADH in the cytosol. Acetaldehyde dehydrogenase (acetylating) (EC 1.2.1.10), encoded by contig00003_629. Rhea 23288, 23289; KEGG R00228; MetaNetX MNXR95210.
- Acetyl-CoA + Phosphate ⇌ Acetyl phosphate + CoA in the cytosol. Phosphotransacetylase (EC 2.3.1.8), encoded by contig00005_356. Rhea 19521, 19522; KEGG R00230; MetaNetX MNXR103319.
- Acetate + ATP ⇌ Acetyl phosphate + ADP in the cytosol. Acetate kinase (EC 2.7.2.1, 2.7.2.15), encoded by contig00002_961. Rhea 11352, 11353; KEGG R00315; MetaNetX MNXR95269.
- Acetate + ATP + CoA → Acetyl-CoA + AMP + Diphosphate in the cytosol. Acetyl-CoA synthetase (EC 6.2.1.1), encoded by contig00002_983. Rhea 23176, 23177; KEGG R00235; MetaNetX MNXR95413.
- L-Lactate ⇌ D-Lactate in the cytosol. Lactate racemase (EC 5.1.2.1), no gene assigned. Rhea 10960, 10961; KEGG R01450; MetaNetX MNXR101281.
- ATP [cytosol] + H2O [cytosol] + Sodium [cytosol] → ADP [cytosol] + H+ [cytosol] + Sodium [extracellular space] + Phosphate [cytosol]. Sodium transport out via ABC system (EC 3.6.3.15, 3.6.3.7), encoded by contig00004_308 and contig00004_309. Rhea 14633, 14634; MetaNetX MNXR101802.
- CoA + Flavodoxin (oxidized) - obsolete + H+ + Pyruvate → Acetyl-CoA + CO2 + Flavodoxin (reduced) - obsolete in the cytosol. Pyruvate flavodoxin oxidoreductase (EC 1.2.7.-, 1.2.7.1), encoded by contig00001_485. KEGG R10866; MetaNetX MNXR102515.